Fatty acid metabolism - Sinomicrobium kalidii
KEGG pathway sinh01212
Organism: Sinomicrobium kalidii (Prokaryotes > Bacteria > Bacteroidota > Sinomicrobium)
The steps and any description are KEGG's general ones. This genome's genes are matched to them by orthology.
Only part of this genome's gene assignments is listed here.
Class: Pathway map

## Fatty acid biosynthesis, elongation (module M00083, complete in this genome)
Step 1: Acetyl-[acyl-carrier protein] + Malonyl-[acyl-carrier protein] => Acetoacetyl-[acp]. Acetyl-[acyl-carrier protein] + Malonyl-[acyl-carrier protein] <=> Acetoacetyl-[acp] + CO2 + Acyl-carrier protein (R04355, EC 2.3.1.179). Catalysed by 3-oxoacyl-[acyl-carrier-protein] synthase II: fabF (LS482_07020).
Step 2: Acetoacetyl-[acp] => (3R)-3-Hydroxybutanoyl-[acyl-carrier protein]. (3R)-3-Hydroxybutanoyl-[acyl-carrier protein] + NADP+ <=> Acetoacetyl-[acp] + NADPH + H+ (R04533, EC 1.1.1.100). Catalysed by 3-oxoacyl-[acyl-carrier protein] reductase: LS482_06645.
Step 3: (3R)-3-Hydroxybutanoyl-[acyl-carrier protein] => But-2-enoyl-[acyl-carrier protein]. Reaction R04428.
Step 4: But-2-enoyl-[acyl-carrier protein] => Butyryl-[acp]. Reaction R04429 or R04430.
Step 5: Butyryl-[acp] + Malonyl-[acyl-carrier protein] => 3-Oxohexanoyl-[acp]. Butyryl-[acp] + Malonyl-[acyl-carrier protein] <=> 3-Oxohexanoyl-[acp] + CO2 + Acyl-carrier protein (R04952, EC 2.3.1.179). Catalysed by 3-oxoacyl-[acyl-carrier-protein] synthase II: fabF.
Step 6: 3-Oxohexanoyl-[acp] => (3R)-3-Hydroxyhexanoyl-[acyl-carrier protein]. (3R)-3-Hydroxyhexanoyl-[acyl-carrier protein] + NADP+ <=> 3-Oxohexanoyl-[acp] + NADPH + H+ (R04953, EC 1.1.1.100). Catalysed by 3-oxoacyl-[acyl-carrier protein] reductase: LS482_06645.
Step 7: (3R)-3-Hydroxyhexanoyl-[acyl-carrier protein] => trans-Hex-2-enoyl-[acp]. Reaction R04954.
Step 8: trans-Hex-2-enoyl-[acp] => Hexanoyl-[acp]. Reaction R04955 or R04956.
Step 9: Hexanoyl-[acp] + Malonyl-[acyl-carrier protein] => 3-Oxooctanoyl-[acp]. Hexanoyl-[acp] + Malonyl-[acyl-carrier protein] <=> 3-Oxooctanoyl-[acp] + CO2 + Acyl-carrier protein (R04957, EC 2.3.1.179). Catalysed by 3-oxoacyl-[acyl-carrier-protein] synthase II: fabF.
Step 10: 3-Oxooctanoyl-[acp] => (3R)-3-Hydroxyoctanoyl-[acyl-carrier protein]. (3R)-3-Hydroxyoctanoyl-[acyl-carrier protein] + NADP+ <=> 3-Oxooctanoyl-[acp] + NADPH + H+ (R04536, EC 1.1.1.100). Catalysed by 3-oxoacyl-[acyl-carrier protein] reductase: LS482_06645.
Step 11: (3R)-3-Hydroxyoctanoyl-[acyl-carrier protein] => trans-Oct-2-enoyl-[acp]. Reaction R04537.
Step 12: trans-Oct-2-enoyl-[acp] => Octanoyl-[acp]. Reaction R04958 or R04959.
Step 13: Octanoyl-[acp] + Malonyl-[acyl-carrier protein] => 3-Oxodecanoyl-[acp]. Octanoyl-[acp] + Malonyl-[acyl-carrier protein] <=> 3-Oxodecanoyl-[acp] + CO2 + Acyl-carrier protein (R04960, EC 2.3.1.179). Catalysed by 3-oxoacyl-[acyl-carrier-protein] synthase II: fabF.
Step 14: 3-Oxodecanoyl-[acp] => (3R)-3-Hydroxydecanoyl-[acyl-carrier protein]. (3R)-3-Hydroxydecanoyl-[acyl-carrier protein] + NADP+ <=> 3-Oxodecanoyl-[acp] + NADPH (R04534, EC 1.1.1.100). Catalysed by 3-oxoacyl-[acyl-carrier protein] reductase: LS482_06645.
Step 15: (3R)-3-Hydroxydecanoyl-[acyl-carrier protein] => trans-Dec-2-enoyl-[acp]. Reaction R04535.
Step 16: trans-Dec-2-enoyl-[acp] => Decanoyl-[acp]. Reaction R04961 or R04962.
Step 17: Decanoyl-[acp] + Malonyl-[acyl-carrier protein] => 3-Oxododecanoyl-[acp]. Decanoyl-[acp] + Malonyl-[acyl-carrier protein] <=> 3-Oxododecanoyl-[acp] + CO2 + Acyl-carrier protein (R04963, EC 2.3.1.179). Catalysed by 3-oxoacyl-[acyl-carrier-protein] synthase II: fabF.
Step 18: 3-Oxododecanoyl-[acp] => (3R)-3-Hydroxydodecanoyl-[acyl-carrier protein]. (3R)-3-Hydroxydodecanoyl-[acyl-carrier protein] + NADP+ <=> 3-Oxododecanoyl-[acp] + NADPH + H+ (R04964, EC 1.1.1.100). Catalysed by 3-oxoacyl-[acyl-carrier protein] reductase: LS482_06645.
Step 19: (3R)-3-Hydroxydodecanoyl-[acyl-carrier protein] => trans-Dodec-2-enoyl-[acp]. Reaction R04965.
Step 20: trans-Dodec-2-enoyl-[acp] => Dodecanoyl-[acyl-carrier protein]. Reaction R04724 or R04725.
Step 21: Dodecanoyl-[acyl-carrier protein] + Malonyl-[acyl-carrier protein] => 3-Oxotetradecanoyl-[acp]. Dodecanoyl-[acyl-carrier protein] + Malonyl-[acyl-carrier protein] <=> 3-Oxotetradecanoyl-[acp] + CO2 + Acyl-carrier protein (R04726, EC 2.3.1.179). Catalysed by 3-oxoacyl-[acyl-carrier-protein] synthase II: fabF.
Step 22: 3-Oxotetradecanoyl-[acp] => (3R)-3-Hydroxytetradecanoyl-[acyl-carrier protein]. (3R)-3-Hydroxytetradecanoyl-[acyl-carrier protein] + NADP+ <=> 3-Oxotetradecanoyl-[acp] + NADPH + H+ (R04566, EC 1.1.1.100). Catalysed by 3-oxoacyl-[acyl-carrier protein] reductase: LS482_06645.
Step 23: (3R)-3-Hydroxytetradecanoyl-[acyl-carrier protein] => trans-Tetradec-2-enoyl-[acp]. Reaction R04568.
Step 24: trans-Tetradec-2-enoyl-[acp] => Tetradecanoyl-[acp]. Reaction R04966 or R04967.
Step 25: Tetradecanoyl-[acp] + Malonyl-[acyl-carrier protein] => 3-Oxohexadecanoyl-[acp]. Tetradecanoyl-[acp] + Malonyl-[acyl-carrier protein] <=> 3-Oxohexadecanoyl-[acp] + CO2 + Acyl-carrier protein (R04968, EC 2.3.1.179). Catalysed by 3-oxoacyl-[acyl-carrier-protein] synthase II: fabF.
Step 26: 3-Oxohexadecanoyl-[acp] => (3R)-3-Hydroxypalmitoyl-[acyl-carrier protein]. (3R)-3-Hydroxypalmitoyl-[acyl-carrier protein] + NADP+ <=> 3-Oxohexadecanoyl-[acp] + NADPH + H+ (R04543, EC 1.1.1.100). Catalysed by 3-oxoacyl-[acyl-carrier protein] reductase: LS482_06645.
Step 27: (3R)-3-Hydroxypalmitoyl-[acyl-carrier protein] => trans-Hexadec-2-enoyl-[acp]. Reaction R04544.
Step 28: trans-Hexadec-2-enoyl-[acp] => Hexadecanoyl-[acp]. Reaction R04969 or R04970.

## beta-Oxidation (module M00087, partly present)
Step 1: Palmitoyl-CoA => trans-Hexadec-2-enoyl-CoA. Palmitoyl-CoA + FAD <=> trans-Hexadec-2-enoyl-CoA + FADH2 (R01279, EC 1.3.3.6). Catalysed by acyl-CoA oxidase: LS482_11370.
Step 2: trans-Hexadec-2-enoyl-CoA <=> (S)-3-Hydroxyhexadecanoyl-CoA. Reaction R04738.
Step 3: (S)-3-Hydroxyhexadecanoyl-CoA <=> 3-Oxopalmitoyl-CoA. (S)-3-Hydroxyhexadecanoyl-CoA + NAD+ <=> 3-Oxopalmitoyl-CoA + NADH + H+ (R04737, EC 1.1.1.35). Catalysed by 3-hydroxyacyl-CoA dehydrogenase: LS482_21120.
Step 4: 3-Oxopalmitoyl-CoA <=> Tetradecanoyl-CoA + Acetyl-CoA. Tetradecanoyl-CoA + Acetyl-CoA <=> CoA + 3-Oxopalmitoyl-CoA (R03991, EC 2.3.1.16). Catalysed by acetyl-CoA acyltransferase: LS482_21130.
Step 5: Tetradecanoyl-CoA => trans-Tetradec-2-enoyl-CoA. Tetradecanoyl-CoA + FAD <=> trans-Tetradec-2-enoyl-CoA + FADH2 (R03990, EC 1.3.3.6). Catalysed by acyl-CoA oxidase: LS482_11370.
Step 6: trans-Tetradec-2-enoyl-CoA <=> (S)-3-Hydroxytetradecanoyl-CoA. Reaction R04740.
Step 7: (S)-3-Hydroxytetradecanoyl-CoA <=> 3-Oxotetradecanoyl-CoA. (S)-3-Hydroxytetradecanoyl-CoA + NAD+ <=> 3-Oxotetradecanoyl-CoA + NADH (R04739, EC 1.1.1.35). Catalysed by 3-hydroxyacyl-CoA dehydrogenase: LS482_21120.
Step 8: 3-Oxotetradecanoyl-CoA <=> Lauroyl-CoA + Acetyl-CoA. Lauroyl-CoA + Acetyl-CoA <=> CoA + 3-Oxotetradecanoyl-CoA (R03858, EC 2.3.1.16). Catalysed by acetyl-CoA acyltransferase: LS482_21130.
Step 9: Lauroyl-CoA => 2-trans-Dodecenoyl-CoA. Lauroyl-CoA + FAD <=> 2-trans-Dodecenoyl-CoA + FADH2 (R03857, EC 1.3.3.6). Catalysed by acyl-CoA oxidase: LS482_11370.
Step 10: 2-trans-Dodecenoyl-CoA <=> (S)-3-Hydroxydodecanoyl-CoA. Reaction R04170.
Step 11: (S)-3-Hydroxydodecanoyl-CoA <=> 3-Oxododecanoyl-CoA. (S)-3-Hydroxydodecanoyl-CoA + NAD+ <=> 3-Oxododecanoyl-CoA + NADH + H+ (R04741, EC 1.1.1.35). Catalysed by 3-hydroxyacyl-CoA dehydrogenase: LS482_21120.
Step 12: 3-Oxododecanoyl-CoA <=> Decanoyl-CoA + Acetyl-CoA. Decanoyl-CoA + Acetyl-CoA <=> CoA + 3-Oxododecanoyl-CoA (R04742, EC 2.3.1.16). Catalysed by acetyl-CoA acyltransferase: LS482_21130.
Step 13: Decanoyl-CoA => trans-Dec-2-enoyl-CoA. Decanoyl-CoA + FAD <=> trans-Dec-2-enoyl-CoA + FADH2 (R04754, EC 1.3.3.6). Catalysed by acyl-CoA oxidase: LS482_11370.
Step 14: trans-Dec-2-enoyl-CoA <=> (S)-Hydroxydecanoyl-CoA. Reaction R04744.
Step 15: (S)-Hydroxydecanoyl-CoA <=> 3-Oxodecanoyl-CoA. (S)-Hydroxydecanoyl-CoA + NAD+ <=> 3-Oxodecanoyl-CoA + NADH + H+ (R04743, EC 1.1.1.35). Catalysed by 3-hydroxyacyl-CoA dehydrogenase: LS482_21120.
Step 16: 3-Oxodecanoyl-CoA <=> Octanoyl-CoA + Acetyl-CoA. Octanoyl-CoA + Acetyl-CoA <=> CoA + 3-Oxodecanoyl-CoA (R03778, EC 2.3.1.16). Catalysed by acetyl-CoA acyltransferase: LS482_21130.
Step 17: Octanoyl-CoA => trans-Oct-2-enoyl-CoA. Octanoyl-CoA + FAD <=> trans-Oct-2-enoyl-CoA + FADH2 (R03777, EC 1.3.3.6). Catalysed by acyl-CoA oxidase: LS482_11370.
Step 18: trans-Oct-2-enoyl-CoA <=> (S)-3-Hydroxyoctanoyl-CoA. Reaction R04746.
Step 19: (S)-3-Hydroxyoctanoyl-CoA <=> 3-Oxooctanoyl-CoA. (S)-3-Hydroxyoctanoyl-CoA + NAD+ <=> 3-Oxooctanoyl-CoA + NADH + H+ (R04745, EC 1.1.1.35). Catalysed by 3-hydroxyacyl-CoA dehydrogenase: LS482_21120.
Step 20: 3-Oxooctanoyl-CoA <=> Hexanoyl-CoA + Acetyl-CoA. Hexanoyl-CoA + Acetyl-CoA <=> CoA + 3-Oxooctanoyl-CoA (R04747, EC 2.3.1.16). Catalysed by acetyl-CoA acyltransferase: LS482_21130.
Step 21: Hexanoyl-CoA => trans-Hex-2-enoyl-CoA. Hexanoyl-CoA + FAD <=> trans-Hex-2-enoyl-CoA + FADH2 (R04751, EC 1.3.3.6). Catalysed by acyl-CoA oxidase: LS482_11370.
Step 22: trans-Hex-2-enoyl-CoA <=> (S)-Hydroxyhexanoyl-CoA. Reaction R04749.
Step 23: (S)-Hydroxyhexanoyl-CoA <=> 3-Oxohexanoyl-CoA. (S)-Hydroxyhexanoyl-CoA + NAD+ <=> 3-Oxohexanoyl-CoA + NADH + H+ (R04748, EC 1.1.1.35). Catalysed by 3-hydroxyacyl-CoA dehydrogenase: LS482_21120.
Step 24: 3-Oxohexanoyl-CoA <=> Butanoyl-CoA + Acetyl-CoA. Acetyl-CoA + Butanoyl-CoA <=> CoA + 3-Oxohexanoyl-CoA (R01177, EC 2.3.1.16, 2.3.1.9). Catalysed by acetyl-CoA C-acetyltransferase: LS482_00405; acetyl-CoA acyltransferase: LS482_21130.
Step 25: Butanoyl-CoA <=> Crotonoyl-CoA. Butanoyl-CoA + FAD <=> FADH2 + Crotonoyl-CoA (R01175, EC 1.3.3.6). Catalysed by acyl-CoA oxidase: LS482_11370.
Step 26: Crotonoyl-CoA <=> (S)-3-Hydroxybutanoyl-CoA. Reaction R03026.
Step 27: (S)-3-Hydroxybutanoyl-CoA <=> Acetoacetyl-CoA. (S)-3-Hydroxybutanoyl-CoA + NAD+ <=> Acetoacetyl-CoA + NADH + H+ (R01975, EC 1.1.1.35). Catalysed by 3-hydroxyacyl-CoA dehydrogenase: LS482_21120.
Step 28: Acetoacetyl-CoA <=> Acetyl-CoA. 2 Acetyl-CoA <=> CoA + Acetoacetyl-CoA (R00238, EC 2.3.1.16, 2.3.1.9). Catalysed by acetyl-CoA C-acetyltransferase: LS482_00405; acetyl-CoA acyltransferase: LS482_21130.

## Fatty acid biosynthesis, initiation (module M00082, partly present)
Step 1: Acetyl-CoA => Malonyl-CoA. ATP + Acetyl-CoA + HCO3- <=> ADP + Orthophosphate + Malonyl-CoA (R00742, EC 6.4.1.2). Catalysed by acetyl-CoA carboxylase, biotin carboxylase subunit: accC (LS482_04020), accC (LS482_10375); acetyl-CoA carboxylase carboxyl transferase subunit alpha: LS482_15385; acetyl-CoA carboxylase carboxyl transferase subunit beta: accD (LS482_03105); acetyl-CoA carboxylase biotin carboxyl carrier protein: accB (LS482_10370).
Step 2: Malonyl-CoA => Malonyl-[acyl-carrier protein]. Malonyl-CoA + Acyl-carrier protein <=> CoA + Malonyl-[acyl-carrier protein] (R01626, EC 2.3.1.39). Catalysed by [acyl-carrier-protein] S-malonyltransferase: fabD (LS482_14225).
Step 3: From the substrate of step 1: Acetyl-CoA => Acetyl-[acyl-carrier protein]. Reaction R01624.
Step 4: Acetyl-[acyl-carrier protein] + Malonyl-[acyl-carrier protein] => Acetoacetyl-[acp]. Reaction R04355 (fabF), as in step 1 of module M00083.

## Further reactions
(6Z,9Z,12Z,15Z,18Z,21Z)-Tetracosahexaenoyl-CoA => (2E,6Z,9Z,12Z,15Z,18Z,21Z)-Tetracosaheptaenoyl-CoA. (6Z,9Z,12Z,15Z,18Z,21Z)-Tetracosahexaenoyl-CoA + Oxygen <=> (2E,6Z,9Z,12Z,15Z,18Z,21Z)-Tetracosaheptaenoyl-CoA + Hydrogen peroxide (R07934, EC 1.3.3.6). Catalysed by acyl-CoA oxidase: LS482_11370.
(6Z,9Z,12Z,15Z,18Z)-Tetracosapentaenoyl-CoA => (2E,6Z,9Z,12Z,15Z,18Z)-Tetracosahexaenoyl-CoA. (6Z,9Z,12Z,15Z,18Z)-Tetracosapentaenoyl-CoA + Oxygen <=> (2E,6Z,9Z,12Z,15Z,18Z)-Tetracosahexaenoyl-CoA + Hydrogen peroxide (R07950, EC 1.3.3.6). Catalysed by acyl-CoA oxidase: LS482_11370.
Hexadecanoic acid => Palmitoyl-CoA. ATP + Hexadecanoic acid + CoA <=> AMP + Palmitoyl-CoA + Diphosphate (R01280, EC 6.2.1.3). Catalysed by long-chain-fatty-acid---CoA ligase: LS482_21105.
Hexadecanoyl-[acp] => 3-Oxostearoyl-[acp]. Hexadecanoyl-[acp] + Malonyl-[acyl-carrier protein] <=> 3-Oxostearoyl-[acp] + Acyl-carrier protein + CO2 (R07762, EC 2.3.1.179). Catalysed by 3-oxoacyl-[acyl-carrier-protein] synthase II: fabF.
3-Oxostearoyl-[acp] => (3R)-3-Hydroxyoctadecanoyl-[acyl-carrier protein]. 3-Oxostearoyl-[acp] + NADPH + H+ <=> (3R)-3-Hydroxyoctadecanoyl-[acyl-carrier protein] + NADP+ (R07763, EC 1.1.1.100). Catalysed by 3-oxoacyl-[acyl-carrier protein] reductase: LS482_06645.

## Modules complete in this genome
beta-Oxidation, acyl-CoA synthesis (M00086)
Fatty acid biosynthesis, elongation (M00083)
